A KEGG organism pathway
Organism: Listeria monocytogenes J1816 (serotype 4b) (Prokaryotes > Bacteria > Bacilli > Listeria)
The steps and any description are KEGG's general ones. This genome's genes are matched to them by orthology.

[Reactions]
D-Ornithine <=> 5-Amino-2-oxopentanoic acid. D-Ornithine + 2-Oxo acid <=> 5-Amino-2-oxopentanoic acid + D-Amino acid (R02459, EC 2.6.1.21). Catalysed by D-alanine transaminase: LM220_07472.
D-Arginine <=> 5-Guanidino-2-oxopentanoate. D-Arginine + 2-Oxo acid <=> 5-Guanidino-2-oxopentanoate + D-Amino acid (R02924, EC 2.6.1.21). Catalysed by D-alanine transaminase: LM220_07472.
L-Alanine <=> D-Alanine (R00401, EC 5.1.1.1). Catalysed by alanine racemase: LM220_13292.
D-Alanine <=> Pyruvate. D-Alanine + 2-Oxoglutarate <=> Pyruvate + D-Glutamate (R01148, EC 2.6.1.21). Catalysed by D-alanine transaminase: LM220_07472.
D-Alanine => D-Alanyl-D-alanine. ATP + 2 D-Alanine <=> ADP + Orthophosphate + D-Alanyl-D-alanine (R01150, EC 6.3.2.4). Catalysed by D-alanine-D-alanine ligase: ddl (LM220_13252).
D-Alanine <=> Pyruvate. D-Amino acid + Pyruvate <=> 2-Oxo acid + D-Alanine (R01344, EC 2.6.1.21). Catalysed by D-alanine transaminase: LM220_07472.
D-Alanine => O-D-Alanyl-poly(ribitol phosphate). ATP + D-Alanine + Poly(ribitol phosphate) <=> AMP + Diphosphate + O-D-Alanyl-poly(ribitol phosphate) (R02718, EC 6.1.1.13). Catalysed by D-alanine--poly(phosphoribitol) ligase subunit 1: LM220_18650; D-alanine--poly(phosphoribitol) ligase subunit 2: LM220_18645.
D-Glutamine => D-Glutamate. D-Glutamine + H2O <=> D-Glutamate + Ammonia (R01579, EC 3.5.1.2). Catalysed by phosphoribosylformylglycinamidine synthase subunit PurQ / glutaminase: LM220_10663.
D-Glutamate => UDP-N-acetylmuramoyl-L-alanyl-D-glutamate. ATP + UDP-N-acetylmuramoyl-L-alanine + D-Glutamate <=> ADP + Orthophosphate + UDP-N-acetylmuramoyl-L-alanyl-D-glutamate (R02783, EC 6.3.2.9). Catalysed by UDP-N-acetylmuramoylalanine--D-glutamate ligase: murD (LM220_03497).
L-Glutamate <=> D-Glutamate (R00260, EC 5.1.1.3). Catalysed by glutamate racemase: LM220_17557.
D-Phenylalanine <=> Phenylpyruvate. D-Phenylalanine + 2-Oxoglutarate <=> Phenylpyruvate + D-Glutamate (R01582, EC 2.6.1.21). Catalysed by D-alanine transaminase: LM220_07472.
LL-2,6-Diaminoheptanedioate <=> meso-2,6-Diaminoheptanedioate (R02735, EC 5.1.1.7). Catalysed by diaminopimelate epimerase: LM220_15650.
meso-2,6-Diaminoheptanedioate => L-Lysine. meso-2,6-Diaminoheptanedioate <=> L-Lysine + CO2 (R00451, EC 4.1.1.20). Catalysed by diaminopimelate decarboxylase: LM220_14968.
D-Lysine => 6-Amino-2-oxohexanoate. D-Lysine + 2-Oxo acid <=> 6-Amino-2-oxohexanoate + D-Amino acid (R02851, EC 2.6.1.21). Catalysed by D-alanine transaminase: LM220_07472.

Name of this pathway: D-Amino acid metabolism - Listeria monocytogenes J1816 (serotype 4b)
KEGG pathway lmoj00470
Class: Metabolism > Metabolism of other amino acids
